One subsystem of Dyella79_base (Unsaif/metabolic_modelling_advancements), a genome-scale metabolic model of an organism or community that the file does not name: 11 reactions and 9 genes.
The model file names no subsystems; reactions are grouped by the subsystem or pathway that their identifiers have in BiGG, VMH, KEGG or MetaCyc, so a group may be only a fragment of its pathway.

1. Murein D,D-carboxypeptidase (murein5p3p) (periplasm), EC 3.4.16.4
   H2O + Two linked disacharide pentapeptide and tripeptide murein units (uncrosslinked, middle of chain) → D-Alanine + Two linked disacharide tetrapeptide and tripeptide murein units (uncrosslinked, middle of chain)  (periplasm)
   Genes: WP_026633413.1 or WP_051548925.1

2. Murein polymerizing transglycosylase
   2 Undecaprenyl-diphospho-N-acetylmuramoyl-(N-acetylglucosamine)-L-ala-D-glu-meso-2,6-diaminopimeloyl-D-ala-D-ala [cytosol] → 2 H+ [cytosol] + 2 Undecaprenyl diphosphate [cytosol] + Two linked disacharide pentapeptide murein units (uncrosslinked, middle of chain) [periplasm]
   Genes: WP_026633805.1 or WP_026634338.1 or WP_026635583.1 or WP_026636831.1 or (WP_026633805.1 and WP_026636291.1) or (WP_026634338.1 and WP_026636291.1) or (WP_026636291.1 and WP_026636831.1)

3. Murein crosslinking transpeptidase 1A:(A2pm->D-ala) (periplasm)
   Two linked disacharide pentapeptide murein units (uncrosslinked, middle of chain) → D-Alanine + Two disacharide linked murein units, pentapeptide crosslinked tetrapeptide (A2pm->D-ala) (middle of chain)  (periplasm)
   Genes: WP_026633409.1 or WP_026633727.1 or WP_026633805.1 or WP_026635583.1 or WP_026636831.1

4. Murein D,D-carboxypeptidase (murein5px4p) (periplasm), EC 3.4.16.4
   H2O + Two disacharide linked murein units, pentapeptide crosslinked tetrapeptide (A2pm->D-ala) (middle of chain) → D-Alanine + Two disacharide linked murein units, tetrapeptide corsslinked tetrapeptide (A2pm->D-ala) (middle of chain)  (periplasm)
   Genes: WP_026633413.1 or WP_051548925.1

5. Murein crosslinking transpeptidase 1B:(A2pm->A2pm) (periplasm)
   Two linked disacharide pentapeptide murein units (uncrosslinked, middle of chain) → D-Alanyl-D-alanine + Two disacharide linked murein units, pentapeptide corsslinked tripeptide (A2pm->A2pm) (middle of chain)  (periplasm)
   Genes: WP_026633805.1 or WP_026635583.1 or WP_026636831.1

6. Murein L,D-carboxypeptidase (murein5px3p) (periplasm), EC 3.4.17.13
   H2O + Two disacharide linked murein units, pentapeptide corsslinked tripeptide (A2pm->A2pm) (middle of chain) → D-Alanyl-D-alanine + Two disacharide linked murein units, tripeptide crosslinked tripeptide (A2pm->A2pm) (middle of chain)  (periplasm)

7. Murein D,D-carboxypeptidase (murein5p5p) (periplasm), EC 3.4.16.4
   H2O + Two linked disacharide pentapeptide murein units (uncrosslinked, middle of chain) → D-Alanine + Two linked disacharide pentapeptide and tetrapeptide murein units (uncrosslinked, middle of chain)  (periplasm)
   Genes: WP_026633413.1 or WP_051548925.1

8. Murein D,D-carboxypeptidase (murein5p4p) (periplasm), EC 3.4.16.4
   H2O + Two linked disacharide pentapeptide and tetrapeptide murein units (uncrosslinked, middle of chain) → D-Alanine + Two linked disacharide tetrapeptide murein units (uncrosslinked, middle of chain)  (periplasm)
   Genes: WP_026633413.1 or WP_051548925.1

9. Murein polymerizing transglycosylase 2 (three linked units)
   Undecaprenyl-diphospho-N-acetylmuramoyl-(N-acetylglucosamine)-L-ala-D-glu-meso-2,6-diaminopimeloyl-D-ala-D-ala [cytosol] + Two linked disacharide pentapeptide murein units (uncrosslinked, middle of chain) [periplasm] → H+ [cytosol] + Undecaprenyl diphosphate [cytosol] + Three linked disacharide pentapeptide murein units (uncrosslinked, middle of chain) [periplasm]
   Genes: WP_026633805.1 or WP_026634338.1 or WP_026635583.1 or WP_026636831.1 or (WP_026633805.1 and WP_026636291.1) or (WP_026634338.1 and WP_026636291.1) or (WP_026636291.1 and WP_026636831.1)

10. Murein crosslinking transpeptidase 1A:(A2pm->D-ala) (periplasm)
   Three linked disacharide pentapeptide murein units (uncrosslinked, middle of chain) → 2 D-Alanine + Three disacharide linked murein units (pentapeptide crosslinked tetrapeptide (A2pm->D-ala) tetrapeptide corsslinked tetrapeptide (A2pm->D-ala)) (middle of chain)  (periplasm)
   Genes: WP_026633409.1 or WP_026633727.1 or WP_026633805.1 or WP_026635583.1 or WP_026636831.1

11. Murein D,D-carboxypeptidase (murein5px4px4p) (periplasm), EC 3.4.16.4
   H2O + Three disacharide linked murein units (pentapeptide crosslinked tetrapeptide (A2pm->D-ala) tetrapeptide corsslinked tetrapeptide (A2pm->D-ala)) (middle of chain) → D-Alanine + Three disacharide linked murein units (tetrapeptide crosslinked tetrapeptide (A2pm->D-ala) & tetrapeptide corsslinked tetrapeptide (A2pm->D-ala)) (middle of chain)  (periplasm)
   Genes: WP_026633413.1 or WP_051548925.1

Genes: WP_026633409.1, WP_026633727.1, WP_026633805.1, WP_026635583.1, WP_026636831.1, WP_026633413.1, WP_051548925.1, WP_026634338.1, WP_026636291.1

Subsystem: Murein Biosynthesis